Alanine, aspartate and glutamate metabolism in Lactiplantibacillus plantarum
Subsystem of Lactobacillus plantarum strain RI-509 (Tjmoutinho/Lactobacillus), a genome-scale metabolic model of Lactiplantibacillus plantarum. It holds 14 reactions and 19 genes.
The model file names no subsystems; reactions are grouped by the subsystem or pathway that their identifiers have in BiGG, VMH, KEGG or MetaCyc, so a group may be only a fragment of its pathway.

- H2O + NADP + 4-Oxobutanoate → NADPH + Succinate + 2 H+ in the cytosol. Succinate-semialdehyde:NADP+ oxidoreductase (EC 1.2.1.16, 1.2.1.79), encoded by 1590_._380_._peg_._1126.
- H2O + N-Acetyl-L-aspartate ⇌ Acetate + L-Aspartate in the cytosol. N-Acetyl-L-aspartate amidohydrolase (EC 3.5.1.15), encoded by 1590_._380_._peg_._2780.
- H2O + ATP + L-Aspartate + L-Glutamine → PPi + AMP + L-Glutamate + 2 H+ + L-Asparagine in the cytosol. L-aspartate:L-glutamine amido-ligase (AMP-forming) (EC 6.3.5.4), encoded by 1590_._380_._peg_._2271.
- ATP + NH3 + L-Glutamate → ADP + Phosphate + L-Glutamine + H+ in the cytosol. L-Glutamate:ammonia ligase (ADP-forming) (EC 6.3.1.2), encoded by 1590_._380_._peg_._2564.
- H2O + NADP + L-Glutamate ⇌ NADPH + NH3 + 2-Oxoglutarate + H+ in the cytosol. L-Glutamate:NADP+ oxidoreductase (deaminating) (EC 1.4.1.3, 1.4.1.4), encoded by 1590_._380_._peg_._2417.
- 2-Oxoglutarate + L-Aspartate ⇌ L-Glutamate + Oxaloacetate in the cytosol. L-Aspartate:2-oxoglutarate aminotransferase (EC 2.6.1.1), encoded by 1590_._380_._peg_._1381 or 1590_._380_._peg_._1382 or 1590_._380_._peg_._1711 or 1590_._380_._peg_._3230 or 1590_._380_._peg_._447 or 1590_._380_._peg_._697 or 1590_._380_._peg_._699.
- L-Glutamate + H+ → CO2 + GABA in the cytosol. L-glutamate 1-carboxy-lyase (4-aminobutanoate-forming) (EC 4.1.1.15), encoded by 1590_._380_._peg_._2213.
- H2O + L-Asparagine → NH3 + L-Aspartate in the cytosol. L-Asparagine amidohydrolase (EC 3.5.1.1, 3.5.1.38), encoded by 1590_._380_._peg_._1337.
- ATP + NH3 + L-Aspartate → PPi + AMP + 2 H+ + L-Asparagine in the cytosol. L-Aspartate:ammonia ligase (AMP-forming) (EC 6.3.1.1, 6.3.5.4), encoded by 1590_._380_._peg_._2291.
- ATP + L-Aspartate + Citrulline ⇌ PPi + AMP + 2 H+ + L-Argininosuccinate in the cytosol. L-Citrulline:L-aspartate ligase (AMP-forming) (EC 6.3.4.5), encoded by 1590_._380_._peg_._3316.
- L-Argininosuccinate ⇌ L-Arginine + Fumarate in the cytosol. 2-(Nomega-L-arginino)succinate arginine-lyase (fumarate-forming) (EC 4.3.2.1), encoded by 1590_._380_._peg_._3315.
- L-Aspartate ⇌ NH3 + Fumarate in the cytosol. L-Aspartate ammonia-lyase (EC 3.5.1.38, 4.3.1.1), encoded by 1590_._380_._peg_._1238.
- H2O + NAD + 4-Oxobutanoate → NADH + Succinate + 2 H+ in the cytosol. Succinate-semialdehyde:NAD+ oxidoreductase (EC 1.2.1.16, 1.2.1.24), encoded by 1590_._380_._peg_._1126.
- H2O + 2 ATP + CO2 + NH3 ⇌ 2 ADP + Phosphate + 3 H+ + Carbamoylphosphate in the cytosol. Carbon-dioxide:ammonia ligase (ADP-forming,carbamate-phosphorylating) (EC 6.3.4.16, 6.3.4.16-), encoded by 1590_._380_._peg_._251.

Genes: 1590_._380_._peg_._1126, 1590_._380_._peg_._2271, 1590_._380_._peg_._3315, 1590_._380_._peg_._2780, 1590_._380_._peg_._2291, 1590_._380_._peg_._2564, 1590_._380_._peg_._251, 1590_._380_._peg_._2417, 1590_._380_._peg_._1381, 1590_._380_._peg_._1382, 1590_._380_._peg_._1711, 1590_._380_._peg_._3230, 1590_._380_._peg_._447, 1590_._380_._peg_._697, 1590_._380_._peg_._699, 1590_._380_._peg_._2213, 1590_._380_._peg_._3316, 1590_._380_._peg_._1337, 1590_._380_._peg_._1238